A KEGG organism pathway
Organism: Yersinia pestis KIM10+ (biovar Mediaevalis) (Prokaryotes > Bacteria > Enterobacteria > Yersinia)
Projected from a reference pathway through KEGG orthologs, so not all of it need apply to this organism.

Reaction sequence 1
(1) L-Lysine => N6-Hydroxy-L-lysine. L-Lysine + Oxygen + NADPH + H+ <=> N6-Hydroxy-L-lysine + NADP+ + H2O (R00448, EC 1.14.13.59). Catalysed by lysine N6-hydroxylase: iucD (y3384).
(2) N6-Hydroxy-L-lysine => N6-Acetyl-N6-hydroxy-L-lysine. Acetyl-CoA + N6-Hydroxy-L-lysine <=> CoA + N6-Acetyl-N6-hydroxy-L-lysine (R03168, EC 2.3.1.102). Catalysed by acetyl CoA:N6-hydroxylysine acetyl transferase: iucB (y3382).
(3) N6-Acetyl-N6-hydroxy-L-lysine + Citrate => N2-Citryl-N6-acetyl-N6-hydroxy-L-lysine. Citrate + N6-Acetyl-N6-hydroxy-L-lysine + ATP <=> N2-Citryl-N6-acetyl-N6-hydroxy-L-lysine + AMP + Diphosphate (R10090, EC 6.3.2.38). Catalysed by N2-citryl-N6-acetyl-N6-hydroxylysine synthase: iucA1 (y3380), iucA2 (y3381).
(4) N2-Citryl-N6-acetyl-N6-hydroxy-L-lysine => Aerobactin. N2-Citryl-N6-acetyl-N6-hydroxy-L-lysine + N6-Acetyl-N6-hydroxy-L-lysine + ATP <=> Aerobactin + AMP + Diphosphate (R10091, EC 6.3.2.39). Catalysed by aerobactin synthase: iucC (y3383).

Reaction sequence 2 (genes listed for only part of it)
(1) L-Lysine => Cadaverine. L-Lysine <=> Cadaverine + CO2 (R00462, EC 4.1.1.18). Catalysed by lysine decarboxylase: ysuJ (y2641).
(2) Cadaverine => N-Hydroxycadaverine. Cadaverine + FADH2 + Oxygen <=> N-Hydroxycadaverine + FAD + H2O (R13598, EC 1.14.13.-). Catalysed by putrescine/cadaverine/1,3-diaminopropane N-hydroxylase: ysuI (y2640).
(3) N-Hydroxycadaverine => N1-Hydroxy-N1-succinylcadaverine. N-Hydroxycadaverine + Succinyl-CoA <=> N1-Hydroxy-N1-succinylcadaverine + CoA (R13599, EC 2.3.1.-). Catalysed by hydroxycadaverine acyltransferase: ysuH (y2639).
(4) N1-Hydroxy-N1-succinylcadaverine => Desferrioxamine G1. 3 N1-Hydroxy-N1-succinylcadaverine + ATP <=> Desferrioxamine G1 + Diphosphate + AMP + H2O (R13601, EC 6.3.2.-). Catalysed by desferrioxamine E synthetase: ysuG (y2638).
(5) Desferrioxamine G1 => Desferrioxamine E. Desferrioxamine G1 + ATP <=> Desferrioxamine E + Diphosphate + AMP (R13602, EC 2.3.1.-). Catalysed by desferrioxamine E synthetase: ysuG.
(6) From the product of step 2: N-Hydroxycadaverine => N-Hydroxy-N-acetylcadaverine. N-Hydroxycadaverine + Acetyl-CoA <=> N-Hydroxy-N-acetylcadaverine + CoA (R13600). Catalysed by hydroxycadaverine acyltransferase: ysuH.
(7) N-Hydroxy-N-acetylcadaverine + N1-Hydroxy-N1-succinylcadaverine => Deferoxamine. Reaction R13603. No gene is listed for this step.

Further reactions
  Links L-2,4-Diaminobutanoate and 1,3-Diaminopropane. L-2,4-Diaminobutanoate <=> 1,3-Diaminopropane + CO2 (R07650, EC 4.1.1.86). Catalysed by L-2,4-diaminobutyrate decarboxylase: ysuJ.

This pathway is Biosynthesis of various siderophores - Yersinia pestis KIM10+ (biovar Mediaevalis).
KEGG pathway ypk00975
Class: Metabolism > Biosynthesis of other secondary metabolites

Modules complete in this genome
  Aerobactin biosynthesis, lysine => aerobactin (M00918)
  Deferoxamine biosynthesis, lysine => deferoxamine E/B (M01053)
